Caprolactam degradation in Corallococcus coralloides (strain ATCC 25202 / DSM 2259 / NBRC 100086 / M2)
Subsystem of Path2Models BMID000000141142, a genome-scale metabolic model of Corallococcus coralloides (strain ATCC 25202 / DSM 2259 / NBRC 100086 / M2). It holds 3 reactions and 9 genes.
The model assigns no subsystems; reactions are grouped by the KEGG pathway of their KEGG reaction, so a group may be only a fragment of its pathway. Arrows are two-way because the pipeline did not curate directions.

reaction | equation | compartment | EC | gene rule | PMID
(3S)-3-hydroxyacyl-CoA hydro-lyase | H2O + 2,3-didehydroadipoyl-CoA ⇌ 3-hydroxyadipyl-CoA | intracellular | 4.2.1.17 | COCOR_03099 or COCOR_03377 or COCOR_05339 or COCOR_06057 or COCOR_02168 or COCOR_02198 | -
(S)-3-hydroxyacyl-CoA:NAD+ oxidoreductase | H(+) + NADH(2-) + 3-oxoadipyl-CoA(5-) ⇌ 3-hydroxyadipyl-CoA + NAD(+) | intracellular | 1.1.1.157, 1.1.1.35 | COCOR_04185 or COCOR_06806 or COCOR_02168 or COCOR_02198 | -
cyclohexanol:NAD+ oxidoreductase | H(+) + NADH(2-) + cyclohexanone ⇌ cyclohexanol + NAD(+) | intracellular | 1.1.1.1, 1.1.1.163, 1.1.1.243, 1.1.1.245, 1.1.1.90 | COCOR_06988 | -